A KEGG organism pathway
Organism: Enterobacteriaceae bacterium FGI 57 (Prokaryotes > Bacteria > Enterobacteria > unclassified Enterobacteriaceae)
Projected from a reference pathway through KEGG orthologs, so not all of it need apply to this organism.

Reaction sequence 1
Step 1: Nitrate <=> Nitrite. Nitrite + Acceptor + H2O <=> Nitrate + Reduced acceptor (R00798, EC 1.7.99.-). Catalysed by nitrate reductase / nitrite oxidoreductase, alpha subunit: D782_1906, D782_2124; nitrate reductase / nitrite oxidoreductase, beta subunit: D782_1907, D782_2123; assimilatory nitrate reductase catalytic subunit: D782_1901; nitrate reductase gamma subunit: D782_1909, D782_2121.
Step 2: Nitrite => Ammonia. Ammonia + 3 NAD+ + 2 H2O <=> Nitrite + 3 NADH + 3 H+ (R00787, EC 1.7.1.15, 1.7.1.4). Catalysed by nitrite reductase [NAD(P)H]: D782_1899; nitrite reductase (NADH) large subunit: D782_0337; nitrite reductase (NADH) small subunit: D782_0336. Alternatively: Ammonia + 3 NADP+ + 2 H2O <=> Nitrite + 3 NADPH + 3 H+ (R00789, EC 1.7.1.4). Catalysed by nitrite reductase [NAD(P)H]: D782_1899.

Further reactions
* Nitrate => Nitrite. Nitrate + Hydroquinone <=> Nitrite + Quinone + H2O (R09497, EC 1.7.5.1). Catalysed by nitrate reductase / nitrite oxidoreductase, alpha subunit: D782_1906, D782_2124; nitrate reductase / nitrite oxidoreductase, beta subunit: D782_1907, D782_2123; nitrate reductase gamma subunit: D782_1909, D782_2121.
* Carbamoyl phosphate => Carbamate. ATP + Carbamate <=> ADP + Carbamoyl phosphate (R01395, EC 2.7.2.2). Catalysed by carbamate kinase: D782_0786.
* Ammonia => L-Glutamine. ATP + L-Glutamate + Ammonia <=> ADP + Orthophosphate + L-Glutamine (R00253, EC 6.3.1.2). Catalysed by glutamine synthetase: D782_4485.
* L-Glutamate <=> Ammonia. L-Glutamate + NADP+ + H2O <=> 2-Oxoglutarate + Ammonia + NADPH + H+ (R00248, EC 1.4.1.13, 1.4.1.4). Catalysed by glutamate dehydrogenase (NADP+): D782_2570; glutamate synthase (NADPH) large chain: D782_0482; glutamate synthase (NADPH) small chain: D782_0481.
* L-Glutamine => L-Glutamate. 2 L-Glutamate + NADP+ <=> L-Glutamine + 2-Oxoglutarate + NADPH + H+ (R00114, EC 1.4.1.13). Catalysed by glutamate synthase (NADPH) large chain: D782_0482; glutamate synthase (NADPH) small chain: D782_0481.
* CO2 => HCO3-. HCO3- + H+ <=> CO2 + H2O (R10092, EC 4.2.1.1). Catalysed by carbonic anhydrase: D782_0716, D782_3738.
* HCO3- + Cyanate => Carbamate. Cyanate + H+ + HCO3- <=> CO2 + Carbamate (R03546, EC 4.2.1.104). Catalysed by cyanate lyase: D782_0717.
* Hydroxylamine => Ammonia. Ammonia + NAD+ + H2O <=> Hydroxylamine + NADH + H+ (R00143, EC 1.7.99.1). Catalysed by hydroxylamine reductase: D782_2936.

Other genes on the map
* D782_1905: nitrite extrusion protein, nitrite facilitator [K02575]
* D782_2125: nitrite extrusion protein, nitrite facilitator [K02575]
* D782_1896: ABC-type nitrate/sulfonate/bicarbonate transport system, periplasmic component [K15576]
* D782_1897: nitrate ABC transporter, permease protein [K15577]
* D782_1898: nitrate transport ATP-binding subunits C and D [K15578; EC 7.3.2.4]

Name of this pathway: Nitrogen metabolism - Enterobacteriaceae bacterium FGI 57
KEGG pathway ebf00910
Class: Metabolism > Energy metabolism

The biological process of the nitrogen cycle is a complex interplay among different microorganisms catalyzing different reactions, where nitrogen is found in various oxidation states ranging from +5 in nitrate to -3 in ammonia. The core nitrogen cycle involves four reduction pathways and two oxidation pathways. Nitrogen fixation is the process of reducing atmospheric molecular nitrogen to ammonia, a biologically useful reduced form incorporated into amino acids and other vital compounds. The ability of fixing atmospheric nitrogen by the nitrogenase enzyme complex is present in restricted prokaryotes (diazotrophs). The other reduction pathways are assimilatory nitrate reduction and dissimilatory nitrate reduction both for conversion to ammonia, and denitrification. Denitrification is a respiration in which nitrate or nitrite is reduced as a terminal electron acceptor under low oxygen or anoxic conditions, producing gaseous nitrogen compounds (N2, NO and N2O) to the atmosphere. The two oxidation pathways are nitrification and anaerobic ammonium oxidation (anammox). Nitrification is the oxidation of ammonia (NH3) with oxygen into nitrite followed by the oxidation of nitrite into nitrate. The first step is performed by ammonia-oxidizing microorganisms (e.g., Nitrosomonas and Nitrosococcus) and the second step by nitrite-oxidizing microorganisms (e.g., Nitrobacter). Anammox is a biochemical process of oxidizing ammonium (NH4+) into dinitrogen gas (N2) using nitrite as an electron acceptor. It occurs in the anammoxosome, a membrane bound compartment inside the cytoplasm, of anammox bacteria (e.g., Planctomycetes).

Modules complete in this genome
* Assimilatory nitrate reduction, nitrate => ammonia (M00531)
* Dissimilatory nitrate reduction, nitrate => ammonia (M00530)
